ppGpp biosynthesis in Roseicyclus elongatus
Subsystem of Roseibacterium-elongatum (paromita98/RECONSTRUCTION-OF-GENOME-SCALE-METABOLIC-MODEL), a genome-scale metabolic model of Roseicyclus elongatus. It holds 16 reactions and 3 genes.

1. ATP:2'-deoxy-5-hydroxymethylcytidine-5'-diphosphate phosphotransferase, EC 2.7.4.6
   ATP + 2'-Deoxy-5-hydroxymethylcytidine-5'-diphosphate ⇌ ADP + 2'-Deoxy-5-hydroxymethylcytidine-5'-triphosphate  (cytosol)
   Genes: NZ_CP004372_1_3064454_3064035
   KEGG R00139; MetaNetX MNXR106405

2. ATP:UDP phosphotransferase, EC 2.7.4.6
   ATP + UDP ⇌ ADP + UTP  (cytosol)
   Genes: NZ_CP004372_1_3064454_3064035
   KEGG R00156; MetaNetX MNXR101935

3. ATP:GDP phosphotransferase, EC 2.7.4.6
   ATP + GDP ⇌ ADP + GTP  (cytosol)
   Genes: NZ_CP004372_1_3064454_3064035
   KEGG R00330; MetaNetX MNXR96119

4. ATP:nucleoside-diphosphate phosphotransferase, EC 2.7.4.6
   ATP + NDP ⇌ ADP + NTP  (cytosol)
   Genes: NZ_CP004372_1_3064454_3064035
   KEGG R00331; MetaNetX MNXR106478

5. ATP:GTP 3'-diphosphotransferase, EC 2.7.6.5
   ATP + GTP → 2 H+ + AMP + Guanosine 5'-triphosphate,3'-diphosphate  (cytosol)
   Genes: NZ_CP004372_1_1473792_1475705
   KEGG R00429; MetaNetX MNXR100457

6. Guanosine 3'-diphosphate 5'-triphosphate 5'-phosphohydrolase, EC 3.6.1.11
   H2O + Guanosine 5'-triphosphate,3'-diphosphate → Phosphate + H+ + Guanosine 3',5'-bis(diphosphate)  (cytosol)
   KEGG R03409; MetaNetX MNXR100099

7. guanosine-3',5'-bis(diphosphate) 3'-diphosphohydrolase, EC 3.1.7.2
   H2O + Guanosine 3',5'-bis(diphosphate) → PPi + GDP  (cytosol)
   Genes: NZ_CP004372_1_1473804_1475843
   KEGG R00336; MetaNetX MNXR103109

8. ATP:CDP phosphotransferase, EC 2.7.4.6
   ATP + CDP ⇌ ADP + CTP  (cytosol)
   Genes: NZ_CP004372_1_3064454_3064035
   KEGG R00570; MetaNetX MNXR101936

9. ATP:IDP phosphotransferase, EC 2.7.4.6
   ATP + IDP ⇌ ADP + ITP  (cytosol)
   Genes: NZ_CP004372_1_3064454_3064035
   KEGG R00722; MetaNetX MNXR101941

10. ATP:dADP phosphotransferase, EC 2.7.4.6
   ATP + dADP ⇌ ADP + dATP  (cytosol)
   Genes: NZ_CP004372_1_3064454_3064035
   KEGG R01137; MetaNetX MNXR101940

11. ATP:dGDP phosphotransferase, EC 2.7.4.6
   ATP + dGDP ⇌ ADP + dGTP  (cytosol)
   Genes: NZ_CP004372_1_3064454_3064035
   KEGG R01857; MetaNetX MNXR96118

12. ATP:dTDP phosphotransferase, EC 2.7.4.6
   ATP + dTDP ⇌ ADP + TTP  (cytosol)
   Genes: NZ_CP004372_1_3064454_3064035
   KEGG R02093; MetaNetX MNXR101937

13. ATP:dCDP phosphotransferase, EC 2.7.4.6
   ATP + dCDP ⇌ ADP + dCTP  (cytosol)
   Genes: NZ_CP004372_1_3064454_3064035
   KEGG R02326; MetaNetX MNXR101939

14. ATP:dUDP phosphotransferase, EC 2.7.4.6
   ATP + dUDP ⇌ ADP + dUTP  (cytosol)
   Genes: NZ_CP004372_1_3064454_3064035
   KEGG R02331; MetaNetX MNXR101938

15. ATP:dIDP phosphotransferase, EC 2.7.4.6
   ATP + dIDP ⇌ ADP + dITP  (cytosol)
   Genes: NZ_CP004372_1_3064454_3064035
   KEGG R03530; MetaNetX MNXR101934

16. GDP diphosphokinase, EC 2.7.6.5
   ATP + GDP → 2 H+ + AMP + Guanosine 3',5'-bis(diphosphate)  (cytosol)
   Genes: NZ_CP004372_1_1473792_1475705
   MetaNetX MNXR100088